A KEGG organism pathway
Organism: Stenotrophomonas maltophilia JV3 (Prokaryotes > Bacteria > other Gammaproteobacteria > Stenotrophomonas)
Derived from the reference map by orthology, which does not show that the pathway is active here.

## Reactions
L-Aspartate => 4-Phospho-L-aspartate. ATP + L-Aspartate <=> ADP + 4-Phospho-L-aspartate (R00480, EC 2.7.2.4). Catalysed by bifunctional aspartokinase / homoserine dehydrogenase 1: BurJV3_1807; bifunctional diaminopimelate decarboxylase / aspartate kinase: BurJV3_1005.
Pyruvate + L-Aspartate 4-semialdehyde => (2S,4S)-4-Hydroxy-2,3,4,5-tetrahydrodipicolinate. L-Aspartate 4-semialdehyde + Pyruvate <=> (2S,4S)-4-Hydroxy-2,3,4,5-tetrahydrodipicolinate + H2O (R10147, EC 4.3.3.7). Catalysed by 4-hydroxy-tetrahydrodipicolinate synthase: BurJV3_1559, BurJV3_1785.
(2S,4S)-4-Hydroxy-2,3,4,5-tetrahydrodipicolinate => 2,3,4,5-Tetrahydrodipicolinate. 2,3,4,5-Tetrahydrodipicolinate + NAD+ + H2O <=> (2S,4S)-4-Hydroxy-2,3,4,5-tetrahydrodipicolinate + NADH + H+ (R04198, EC 1.17.1.8). Catalysed by 4-hydroxy-tetrahydrodipicolinate reductase: BurJV3_1869.
(2S,4S)-4-Hydroxy-2,3,4,5-tetrahydrodipicolinate => 2,3,4,5-Tetrahydrodipicolinate. 2,3,4,5-Tetrahydrodipicolinate + NADP+ + H2O <=> (2S,4S)-4-Hydroxy-2,3,4,5-tetrahydrodipicolinate + NADPH + H+ (R04199, EC 1.17.1.8). Catalysed by 4-hydroxy-tetrahydrodipicolinate reductase: BurJV3_1869.

## Other genes on the map
BurJV3_2880: aspartate-semialdehyde dehydrogenase [K00133; EC 1.2.1.11]

This pathway is Monobactam biosynthesis - Stenotrophomonas maltophilia JV3.
KEGG pathway buj00261
Class: Metabolism > Biosynthesis of other secondary metabolites
